One subsystem of Klebsiella_pneumoniae_subsp._pneumoniae_HS11286_Metacyc (JunGeng/Microbiota-D3), a genome-scale metabolic model of Klebsiella pneumoniae subsp. pneumoniae HS11286: 4 reactions and 8 genes.

reaction | equation | compartment | EC | gene rule | PMID
guanine deaminase | guanine + H+ + H2O => ammonium + xanthine | system | 3.5.4.3 | KPHS_27450 [YP_005227045.1] | -
acetate kinase | acetate + ATP <=> acetyl phosphate + ADP | system | 2.7.2.1 | KPHS_33820 [YP_005227682.1] or KPHS_37540 [YP_005228054.1] or KPHS_38640 [YP_005228164.1] or KPHS_38650 [YP_005228165.1] or KPHS_42850 [YP_005228585.1] | -
methenyl tetrahydrofolate cyclohydrolase;methenyltetrahydrofolate cyclohydrolase;5,10-methenyltetrahydrofolate 5-hydrolase (decyclizing);5,10-methenyl-tetrahydropteroyl-[gamma-Glu] 5-hydrolase (decyclizing) | 5-10-METHENYL-THF-GLU-N + H2O <=> FORMYL-THF-GLU-N + H+ | system | 3.5.4.9 | KPHS_12330 [YP_005225533.1] | -
10-formyltetrahydrofolate hydrolase;formyltetrahydrofolate deformylase | FORMYL-THF-GLU-N + H2O => formate + H+ + H4PteGlun | system | 3.5.1.10 | KPHS_32030 [YP_005227503.1] | -

Genes: KPHS_27450, KPHS_32030, KPHS_33820, KPHS_37540, KPHS_38640, KPHS_38650, KPHS_42850, KPHS_12330

Subsystem: purine nucleobases degradation I (anaerobic)